Model Exported from COBRA Toolbox (emilpaulitz/PCM): HCN detoxification
Organism: an organism or community that the file does not name
4 reactions.

- H2O, water + 3-Cyano-L-alanine + 0.447453 prot_standard -> L-Asparagine in the chloroplast. L-asparagine hydro-lyase (3-cyanoalanine-forming) (EC 3.5.5.4, 4.2.1.65), no gene assigned. Evidence and GPR from Uniprot or BRENDA
- Cysteine + Hydrogen cyanide + 0.447453 prot_standard -> H+, proton + 3-Cyano-L-alanine + Hydrosulfide in the chloroplast. L-cysteine hydrogen-sulfide-lyase (adding HCN) (EC 4.4.1.9), no gene assigned. Evidence and GPR from Uniprot or BRENDA
- H+, proton + 3-Cyano-L-alanine + Hydrosulfide + 0.447453 prot_standard -> Cysteine + Hydrogen cyanide in the chloroplast. L-cysteine hydrogen-sulfide-lyase (adding HCN) (reversible) (EC 4.4.1.9), no gene assigned. Evidence and GPR from Uniprot or BRENDA
Boundary reactions, chloroplast, leaves the system: Hydrogen cyanide.